One subsystem of SRR9205614.asm1 (Gibbons-Lab/2021_microbiome_course_data), a genome-scale metabolic model of an organism or community that the file does not name: 3 reactions and 3 genes.
The model file names no subsystems; reactions are grouped by the subsystem or pathway that their identifiers have in BiGG, VMH, KEGG or MetaCyc, so a group may be only a fragment of its pathway.

1. Myo Inositol 1 phosphate synthase, EC 5.5.1.4
   D-Glucose 6-phosphate → 1D-myo-Inositol 1-phosphate  (cytosol)
   Genes: k141_116_5 or k141_82_220

2. 1D-myo-inositol-3-phosphate lyase (isomerizing), EC 5.5.1.4
   D-Glucose 6-phosphate ⇌ 1D-myo-Inositol 3-phosphate  (cytosol)
   Genes: k141_82_220

3. 1D-myo-Inositol 3-phosphate phosphohydrolase, EC 3.1.3.25
   H2O + 1D-myo-Inositol 3-phosphate → Myo-Inositol + Phosphate  (cytosol)
   Genes: k141_14_21

Subsystem: Inositol phosphate metabolism